Pathway: Metabolic pathways - Ciona intestinalis (yellow sea squirt) (part 4 of 9)
KEGG pathway cin01100
Organism: Ciona intestinalis (yellow sea squirt) (Eukaryotes > Animals > other Chordates > Tunicates)
Projected from a reference pathway through KEGG orthologs, so not all of it need apply to this organism.

[Citrate cycle (TCA cycle, Krebs cycle) (module M00009, partly present)]
Step 7: Succinyl-CoA <=> Succinate. GTP + Succinate + CoA <=> GDP + Orthophosphate + Succinyl-CoA (R00432, EC 6.2.1.4). Catalysed by succinyl-CoA synthetase alpha subunit: 100180260, 100185076; succinyl-CoA synthetase beta subunit: 100175858, 100184967. Alternatively: ITP + Succinate + CoA <=> IDP + Orthophosphate + Succinyl-CoA (R00727, EC 6.2.1.4). Catalysed by succinyl-CoA synthetase alpha subunit: 100180260, 100185076; succinyl-CoA synthetase beta subunit: 100175858, 100184967.
Step 8: Succinate <=> Fumarate. Quinone + Succinate <=> Hydroquinone + Fumarate (R02164, EC 1.3.5.1). Catalysed by succinate dehydrogenase (ubiquinone) flavoprotein subunit: 100183000; succinate dehydrogenase (ubiquinone) iron-sulfur subunit: 100181830; succinate dehydrogenase (ubiquinone) cytochrome b560 subunit: 101242735.
Step 9: Fumarate <=> (S)-Malate. (S)-Malate <=> Fumarate + H2O (R01082, EC 4.2.1.2). Catalysed by fumarate hydratase, class II: 100186623.
Step 10: (S)-Malate <=> Oxaloacetate. (S)-Malate + NAD+ <=> Oxaloacetate + NADH + H+ (R00342, EC 1.1.1.37). Catalysed by malate dehydrogenase: 100187217; malate dehydrogenase: 100178529.

[GPI-anchor biosynthesis, core oligosaccharide (module M00065, partly present)]
Step 1: 1-Phosphatidyl-D-myo-inositol <=> (GlcNAc)1 (Ino-P)1. UDP-N-acetyl-D-glucosamine + 1-Phosphatidyl-D-myo-inositol <=> UDP + G00143 (R05916, EC 2.4.1.198). Catalysed by phosphatidylinositol N-acetylglucosaminyltransferase subunit A: 100178746; phosphatidylinositol N-acetylglucosaminyltransferase subunit C: 100180867; phosphatidylinositol N-acetylglucosaminyltransferase subunit Q: 100175389.
Step 2: (GlcNAc)1 (Ino-P)1 <=> (GlcN)1 (Ino-P)1. G00143 + H2O <=> G00144 + Acetate (R05917, EC 3.5.1.89). Catalysed by N-acetylglucosaminylphosphatidylinositol deacetylase: 104266429.
Step 3: (GlcN)1 (Ino-P)1 <=> (GlcN)1 (Ino(acyl)-P)1. G00144 + Palmitoyl-CoA <=> G00145 + CoA (R05918, EC 2.3.-.-). Catalysed by glucosaminylphosphatidylinositol acyltransferase: 100177467.
Step 4: (GlcN)1 (Ino(acyl)-P)1 <=> (GlcN)1 (Ino(acyl)-P)1 (Man)1. Dolichyl phosphate D-mannose + G00145 <=> Dolichyl phosphate + G00146 (R05919, EC 2.4.1.-). Catalysed by GPI mannosyltransferase 1 subunit M: 101243010.
Step 5: (GlcN)1 (Ino(acyl)-P)1 (Man)1 <=> (GlcN)1 (Ino(acyl)-P)1 (Man)2. G00146 + Dolichyl phosphate D-mannose <=> G13128 + Dolichyl phosphate (R12350, EC 2.4.1.-). Catalysed by GPI mannosyltransferase 2: 100184333.
Step 6: (GlcN)1 (Ino(acyl)-P)1 (Man)2 <=> (GlcN)1 (Ino(acyl)-P)1 (Man)2 (EtN)1 (P)1. G13128 + Phosphatidylethanolamine <=> G00148 + 1,2-Diacyl-sn-glycerol (R12351, EC 2.7.-.-). Catalysed by GPI ethanolamine phosphate transferase 1: 100177059.
Step 7: (GlcN)1 (Ino(acyl)-P)1 (Man)2 (EtN)1 (P)1 <=> (GlcN)1 (Ino(acyl)-P)1 (Man)3 (EtN)1 (P)1. Dolichyl phosphate D-mannose + G00148 <=> Dolichyl phosphate + G00149 (R05922, EC 2.4.1.-). Catalysed by GPI mannosyltransferase 3: 100182031.
Step 8: (GlcN)1 (Ino(acyl)-P)1 (Man)3 (EtN)1 (P)1 <=> (GlcN)1 (Ino(acyl)-P)1 (Man)3 (EtN)2 (P)2. Phosphatidylethanolamine + G00149 <=> 1,2-Diacyl-sn-glycerol + G13044 (R08107, EC 2.7.-.-). Catalysed by GPI ethanolamine phosphate transferase 3 subunit O: 100182379.
Step 9: (GlcN)1 (Ino(acyl)-P)1 (Man)3 (EtN)2 (P)2 <=> (GlcN)1 (Ino(acyl)-P)1 (Man)3 (EtN)3 (P)3. Phosphatidylethanolamine + G13044 <=> 1,2-Diacyl-sn-glycerol + G13152 (R12702, EC 2.7.-.-). Catalysed by ethanolamine phosphate transferase 2 subunit G: 100182776.

[O-glycan biosynthesis, mannose type (core M3) (module M00872, partly present)]
Step 1: Dolichyl phosphate D-mannose + [Protein]-L-serine <=> (Man)1 (Ser/Thr)1. Dolichyl phosphate D-mannose + [Protein]-L-serine <=> Dolichyl phosphate + G13027 (R07620, EC 2.4.1.109). Catalysed by dolichyl-phosphate-mannose-protein mannosyltransferase: 100181205, 100185369.
Step 2: (Man)1 (Ser/Thr)1 <=> (GlcNAc)1 (Man)1 (Ser/Thr)1. Reaction R11407. No gene is listed for this step.
Step 3: (GlcNAc)1 (Man)1 (Ser/Thr)1 <=> O-mannose core M3. G13087 + UDP-N-acetyl-D-galactosamine <=> O-mannose core M3 + UDP (R12292, EC 2.4.1.313). Catalysed by beta-1,3-N-acetylgalactosaminyltransferase 2: 100184607.
Step 4: O-mannose core M3 <=> Phospho-core M3. O-mannose core M3 + ATP <=> Phospho-core M3 + ADP (R12293, EC 2.7.1.183). Catalysed by glycoprotein-mannosyl O6-kinase: 100180020, 100180094.
Step 5: New starting compound: CTP + D-Ribitol 5-phosphate <=> CDP-ribitol. CTP + D-Ribitol 5-phosphate <=> Diphosphate + CDP-ribitol (R02921, EC 2.7.7.40). Catalysed by D-ribitol-5-phosphate cytidylyltransferase: 100181040.
Step 6: CDP-ribitol + Phospho-core M3 <=> (GalNAc)1 (GlcNAc)1 (Man)1 (Rib-ol)1 (P)2 (Ser/Thr)1. Phospho-core M3 + CDP-ribitol <=> G13093 + CMP (R12294, EC 2.7.8.-). Catalysed by fukutin: 100183855, 108949983.
Step 7: (GalNAc)1 (GlcNAc)1 (Man)1 (Rib-ol)1 (P)2 (Ser/Thr)1 <=> (GalNAc)1 (GlcNAc)1 (Man)1 (Rib-ol)2 (P)3 (Ser/Thr)1. Reaction R12295. No gene is listed for this step.
Step 8: (GalNAc)1 (GlcNAc)1 (Man)1 (Rib-ol)2 (P)3 (Ser/Thr)1 <=> (GalNAc)1 (GlcNAc)1 (Man)1 (Rib-ol)2 (Xyl)1 (P)3 (Ser/Thr)1. UDP-D-xylose + G13094 <=> UDP + G13095 (R12244, EC 2.4.2.61). Catalysed by alpha-dystroglycan beta1,4-xylosyltransferase: 100176272.
Step 9: (GalNAc)1 (GlcNAc)1 (Man)1 (Rib-ol)2 (Xyl)1 (P)3 (Ser/Thr)1 <=> (GalNAc)1 (GlcA)1 (GlcNAc)1 (Man)1 (Rib-ol)2 (Xyl)1 (P)3 (Ser/Thr)1. G13095 + UDP-D-glucuronate <=> G13096 + UDP (R12296, EC 2.4.1.-). Catalysed by beta-1,4-glucuronyltransferase 1: 100181617, 100181707, 100183936, 100186927.
Step 10: (GalNAc)1 (GlcA)1 (GlcNAc)1 (Man)1 (Rib-ol)2 (Xyl)1 (P)3 (Ser/Thr)1 <=> (GalNAc)1 (GlcA)1 (GlcNAc)1 (Man)1 (Rib-ol)2 (Xyl)2 (P)3 (Ser/Thr)1. G13096 + UDP-D-xylose <=> G13097 + UDP (R12297, EC 2.4.2.-). Catalysed by glycosyltransferase-like protein LARGE: 100175352, 100180953.
Step 11: (GalNAc)1 (GlcA)1 (GlcNAc)1 (Man)1 (Rib-ol)2 (Xyl)2 (P)3 (Ser/Thr)1 <=> (GalNAc)1 (GlcA)2 (GlcNAc)1 (Man)1 (Rib-ol)2 (Xyl)2 (P)3 (Ser/Thr)1. G13097 + UDP-D-glucuronate <=> G13098 + UDP (R12298, EC 2.4.1.-). Catalysed by glycosyltransferase-like protein LARGE: 100175352, 100180953.

[Tetrahydrofolate biosynthesis, GTP => THF (module M00126, partly present)]
Step 1: GTP <=> Formamidopyrimidine nucleoside triphosphate. Reaction R00428 (100175498), as in step 1 of module M00842.
Step 2: Formamidopyrimidine nucleoside triphosphate <=> 2,5-Diaminopyrimidine nucleoside triphosphate. Reaction R05046 (100175498), as in step 2 of module M00842.
Step 3: 2,5-Diaminopyrimidine nucleoside triphosphate <=> 2,5-Diamino-6-(5'-triphosphoryl-3',4'-trihydroxy-2'-oxopentyl)-amino-4-oxopyrimidine. Reaction R05048 (100175498), as in step 3 of module M00842.
Step 4: 2,5-Diamino-6-(5'-triphosphoryl-3',4'-trihydroxy-2'-oxopentyl)-amino-4-oxopyrimidine <=> 7,8-Dihydroneopterin 3'-triphosphate. Reaction R04639 (100175498), as in step 4 of module M00842.
Step 5: 7,8-Dihydroneopterin 3'-triphosphate <=> Dihydroneopterin phosphate. Reaction R04638. No gene is listed for this step.
Step 6: Dihydroneopterin phosphate <=> 7,8-Dihydroneopterin. Reaction R04621. No gene is listed for this step.
  Alternative to steps 5-6: 7,8-Dihydroneopterin 3'-triphosphate <=> 7,8-Dihydroneopterin. 7,8-Dihydroneopterin 3'-triphosphate + 3 H2O <=> 7,8-Dihydroneopterin + 3 Orthophosphate (R04620, EC 3.1.3.1). Catalysed by alkaline phosphatase: 100176308, 100176917, 100178630, 113474541, ciap (445594).
Step 7: 7,8-Dihydroneopterin <=> 6-(Hydroxymethyl)-7,8-dihydropterin. Reaction R03504. No gene is listed for this step.
Step 8: 6-(Hydroxymethyl)-7,8-dihydropterin <=> 6-Hydroxymethyl-7,8-dihydropterin diphosphate. Reaction R03503. No gene is listed for this step.
Step 9: From the product of step 7: 6-(Hydroxymethyl)-7,8-dihydropterin <=> Dihydropteroate. Reaction R03066. No gene is listed for this step.
Step 10: From the product of step 8: 6-Hydroxymethyl-7,8-dihydropterin diphosphate <=> Dihydropteroate. Reaction R03067. No gene is listed for this step.
Step 11: Dihydropteroate <=> Dihydrofolate. ATP + Dihydropteroate + L-Glutamate <=> ADP + Orthophosphate + Dihydrofolate (R02237, EC 6.3.2.17). Catalysed by folylpolyglutamate synthase: 100179611, 113474896.
Step 12: Dihydrofolate <=> Tetrahydrofolate. Tetrahydrofolate + NAD+ <=> Dihydrofolate + NADH + H+ (R00936, EC 1.5.1.3). Catalysed by dihydrofolate reductase: 100182410, 100187224. Alternatively: Tetrahydrofolate + NADP+ <=> Dihydrofolate + NADPH + H+ (R00939, EC 1.5.1.3). Catalysed by dihydrofolate reductase: 100182410, 100187224.

[Photorespiration (module M00532, partly present)]
Step 1: D-Ribulose 1,5-bisphosphate <=> 2-Phosphoglycolate + 3-Phospho-D-glycerate. Reaction R03140. No gene is listed for this step.
Step 2: 2-Phosphoglycolate <=> Glycolate. 2-Phosphoglycolate + H2O <=> Glycolate + Orthophosphate (R01334, EC 3.1.3.18). Catalysed by phosphoglycolate phosphatase: 100175347.
Step 3: Glycolate + Oxygen <=> Glyoxylate + Hydrogen peroxide (R00475, EC 1.1.3.15). Catalysed by (S)-2-hydroxy-acid oxidase: 100176957, 100184957.
Step 4: Hydrogen peroxide => Oxygen. 2 Hydrogen peroxide <=> Oxygen + 2 H2O (R00009, EC 1.11.1.6). Catalysed by catalase: 100177352.
Step 5: From the product of step 3: Glyoxylate + L-Glutamate <=> 2-Oxoglutarate + Glycine. Glycine + 2-Oxoglutarate <=> Glyoxylate + L-Glutamate (R00372, EC 2.6.1.44). Catalysed by alanine-glyoxylate transaminase / (R)-3-amino-2-methylpropionate-pyruvate transaminase: 100178847.
  Alternative to step 5: Glyoxylate <=> Glycine. L-Alanine + Glyoxylate <=> Pyruvate + Glycine (R00369, EC 2.6.1.44). Catalysed by alanine-glyoxylate transaminase / (R)-3-amino-2-methylpropionate-pyruvate transaminase: 100178847.
Step 6: Glycine <=> L-Serine. Reaction R00945 (100176513, 100187164), as in step 1 of module M00141.
Step 7: L-Serine + Glyoxylate <=> Hydroxypyruvate + Glycine. Reaction R00588. No gene is listed for this step.
Step 8: Hydroxypyruvate <=> D-Glycerate. D-Glycerate + NAD+ <=> Hydroxypyruvate + NADH + H+ (R01388, EC 1.1.1.81). Catalysed by glyoxylate/hydroxypyruvate reductase: 100178763. Alternatively: D-Glycerate + NADP+ <=> Hydroxypyruvate + NADPH + H+ (R01392, EC 1.1.1.79, 1.1.1.81). Catalysed by glyoxylate/hydroxypyruvate reductase: 100178763.
Step 9: D-Glycerate <=> 3-Phospho-D-glycerate. Reaction R01514. No gene is listed for this step.
Step 10: From the product of step 7: Glycine <=> Ammonia. Reaction R01221 (100176441, 100180742, 100182526, 100184495), as in step 4 of module M00621.

[Heme biosynthesis, plants and bacteria, glutamate => heme (module M00121, partly present)]
Step 1: L-Glutamate <=> L-Glutamyl-tRNA(Glu). tRNA(Glu) + L-Glutamate + ATP <=> L-Glutamyl-tRNA(Glu) + Diphosphate + AMP (R05578, EC 6.1.1.17). Catalysed by glutamyl-tRNA synthetase: 100175226; bifunctional glutamyl/prolyl-tRNA synthetase: 100175114.
Step 2: L-Glutamyl-tRNA(Glu) <=> (S)-4-Amino-5-oxopentanoate. Reaction R04109. No gene is listed for this step.
Step 3: (S)-4-Amino-5-oxopentanoate <=> 5-Aminolevulinate. Reaction R02272. No gene is listed for this step.
Step 4: 5-Aminolevulinate <=> Porphobilinogen. 2 5-Aminolevulinate <=> Porphobilinogen + 2 H2O (R00036, EC 4.2.1.24). Catalysed by porphobilinogen synthase: 100177890.
Step 5: Porphobilinogen <=> Hydroxymethylbilane. 4 Porphobilinogen + H2O <=> Hydroxymethylbilane + 4 Ammonia (R00084, EC 2.5.1.61). Catalysed by hydroxymethylbilane synthase: 100175647.
Step 6: Hydroxymethylbilane <=> Uroporphyrinogen III. Hydroxymethylbilane <=> Uroporphyrinogen III + H2O (R03165, EC 4.2.1.75). Catalysed by uroporphyrinogen-III synthase: 100179207.
Step 7: Uroporphyrinogen III <=> Coproporphyrinogen III. Uroporphyrinogen III <=> Coproporphyrinogen III + 4 CO2 (R03197, EC 4.1.1.37). Catalysed by uroporphyrinogen decarboxylase: 100182622.
Step 8: Coproporphyrinogen III <=> Protoporphyrinogen IX. Reaction R03220 or R06895. No gene is listed for this step.
Step 9: Protoporphyrinogen IX <=> Protoporphyrin. Protoporphyrinogen IX + 3 Oxygen <=> Protoporphyrin + 3 Hydrogen peroxide (R03222, EC 1.3.3.4). Catalysed by protoporphyrinogen/coproporphyrinogen III oxidase: 100177594.
Step 10: Protoporphyrin <=> Heme. Protoporphyrin + Fe2+ <=> Heme + 2 H+ (R00310, EC 4.98.1.1). Catalysed by protoporphyrin/coproporphyrin ferrochelatase: 100181547.

[NAD biosynthesis, tryptophan => quinolinate => NAD (module M00912, partly present)]
Step 1: L-Tryptophan <=> L-Formylkynurenine. L-Tryptophan + Oxygen <=> L-Formylkynurenine (R00678, EC 1.13.11.11). Catalysed by tryptophan 2,3-dioxygenase: 100175805, 100181631.
Step 2: L-Formylkynurenine <=> L-Kynurenine. Reaction R01959. No gene is listed for this step.
Step 3: L-Kynurenine <=> 3-Hydroxy-L-kynurenine. L-Kynurenine + Oxygen + NADPH + H+ <=> 3-Hydroxy-L-kynurenine + NADP+ + H2O (R01960, EC 1.14.13.9). Catalysed by kynurenine 3-monooxygenase: 100186825.
Step 4: 3-Hydroxy-L-kynurenine <=> 3-Hydroxyanthranilate. 3-Hydroxy-L-kynurenine + H2O <=> 3-Hydroxyanthranilate + L-Alanine (R02668, EC 3.7.1.3). Catalysed by kynureninase: 100176031, 100176511, 100183020, 100183055, 100186313, 100186525.
Step 5: 3-Hydroxyanthranilate <=> 2-Amino-3-carboxymuconate semialdehyde. 3-Hydroxyanthranilate + Oxygen <=> 2-Amino-3-carboxymuconate semialdehyde (R02665, EC 1.13.11.6). Catalysed by 3-hydroxyanthranilate 3,4-dioxygenase: 100175986.
Step 6: 2-Amino-3-carboxymuconate semialdehyde <=> Quinolinate. Quinolinate + H2O <=> 2-Amino-3-carboxymuconate semialdehyde (R04293). Non-enzymatic.
Step 7: Quinolinate <=> Nicotinate D-ribonucleotide. Nicotinate D-ribonucleotide + Diphosphate + CO2 <=> Quinolinate + 5-Phospho-alpha-D-ribose 1-diphosphate (R03348, EC 2.4.2.19). Catalysed by nicotinate-nucleotide pyrophosphorylase (carboxylating): 100179478.
Step 8: Nicotinate D-ribonucleotide <=> Deamino-NAD+. ATP + Nicotinate D-ribonucleotide <=> Diphosphate + Deamino-NAD+ (R03005, EC 2.7.7.1, 2.7.7.18). Catalysed by nicotinamide mononucleotide adenylyltransferase: 100178979, 100181507.
Step 9: Deamino-NAD+ <=> NAD+. ATP + Deamino-NAD+ + L-Glutamine + H2O <=> AMP + Diphosphate + NAD+ + L-Glutamate (R00257, EC 6.3.5.1). Catalysed by NAD+ synthase (glutamine-hydrolysing): 100181628.

[De novo pyrimidine biosynthesis, glutamine (+ PRPP) => UMP (module M00051, partly present)]
Step 1: L-Glutamine <=> Carbamoyl phosphate. 2 ATP + L-Glutamine + HCO3- + H2O <=> 2 ADP + Orthophosphate + L-Glutamate + Carbamoyl phosphate (R00575, EC 6.3.5.5). Catalysed by carbamoyl-phosphate synthase / aspartate carbamoyltransferase / dihydroorotase: 108949273.
Step 2: Carbamoyl phosphate <=> N-Carbamoyl-L-aspartate. Carbamoyl phosphate + L-Aspartate <=> Orthophosphate + N-Carbamoyl-L-aspartate (R01397, EC 2.1.3.2). Catalysed by carbamoyl-phosphate synthase / aspartate carbamoyltransferase / dihydroorotase: 108949273.
Step 3: N-Carbamoyl-L-aspartate <=> (S)-Dihydroorotate. (S)-Dihydroorotate + H2O <=> N-Carbamoyl-L-aspartate (R01993, EC 3.5.2.3). Catalysed by carbamoyl-phosphate synthase / aspartate carbamoyltransferase / dihydroorotase: 108949273.
Step 4: (S)-Dihydroorotate <=> Orotate. (S)-Dihydroorotate + Quinone <=> Orotate + Hydroquinone (R01868, EC 1.3.5.2). Catalysed by dihydroorotate dehydrogenase: 100175871.
Step 5: Orotate + 5-Phospho-alpha-D-ribose 1-diphosphate <=> Orotidine 5'-phosphate. Orotidine 5'-phosphate + Diphosphate <=> Orotate + 5-Phospho-alpha-D-ribose 1-diphosphate (R01870, EC 2.4.2.10). Catalysed by uridine monophosphate synthetase: 100180443.
Step 6: Orotidine 5'-phosphate <=> UMP. Orotidine 5'-phosphate <=> UMP + CO2 (R00965, EC 4.1.1.23). Catalysed by uridine monophosphate synthetase: 100180443.

[Tryptophan metabolism, tryptophan => kynurenine => 2-aminomuconate (module M00038, partly present)]
Step 1: L-Tryptophan <=> L-Formylkynurenine. Reaction R00678 (100175805, 100181631), as in step 1 of module M00912.
Step 2: L-Formylkynurenine <=> L-Kynurenine. Reaction R01959. No gene is listed for this step.
Step 3: L-Kynurenine <=> 3-Hydroxy-L-kynurenine. Reaction R01960 (100186825), as in step 3 of module M00912.
Step 4: 3-Hydroxy-L-kynurenine <=> 3-Hydroxyanthranilate. Reaction R02668 (100176031, 100176511, 100183020, 100183055, 100186313, 100186525), as in step 4 of module M00912.
Step 5: 3-Hydroxyanthranilate <=> 2-Amino-3-carboxymuconate semialdehyde. Reaction R02665 (100175986), as in step 5 of module M00912.
Step 6: 2-Amino-3-carboxymuconate semialdehyde <=> 2-Aminomuconate semialdehyde. 2-Amino-3-carboxymuconate semialdehyde <=> 2-Aminomuconate semialdehyde + CO2 (R04323, EC 4.1.1.45). Catalysed by aminocarboxymuconate-semialdehyde decarboxylase: 100178473.
Step 7: 2-Aminomuconate semialdehyde <=> 2-Aminomuconate. 2-Aminomuconate semialdehyde + NAD+ + H2O <=> 2-Aminomuconate + H+ + NADH (R03889, EC 1.2.1.32). Catalysed by aminomuconate-semialdehyde dehydrogenase: 100177969.

[Malonate semialdehyde pathway, propanoyl-CoA => acetyl-CoA (module M00013, partly present)]
Step 1: Propanoyl-CoA <=> Propenoyl-CoA. Electron-transferring flavoprotein + Propanoyl-CoA <=> Reduced electron-transferring flavoprotein + Propenoyl-CoA (R04432, EC 1.3.8.1). Catalysed by butyryl-CoA dehydrogenase: 100175610. Alternatively: Propanoyl-CoA + Oxygen <=> Propenoyl-CoA + Hydrogen peroxide (R12356, EC 1.3.3.6). Catalysed by acyl-CoA oxidase: 100181154, 100181361, 100186673.
Step 2: Propenoyl-CoA <=> 3-Hydroxypropionyl-CoA. 3-Hydroxypropionyl-CoA <=> Propenoyl-CoA + H2O (R03045, EC 4.2.1.17). Catalysed by enoyl-CoA hydratase: 100186995; enoyl-CoA hydratase / 3-hydroxyacyl-CoA dehydrogenase / 3,2-trans-enoyl-CoA isomerase: 100180564, 100182913; enoyl-CoA hydratase / long-chain 3-hydroxyacyl-CoA dehydrogenase: 100181980.
Step 3: 3-Hydroxypropionyl-CoA <=> 3-Hydroxypropanoate. 3-Hydroxypropanoate + CoA <=> 3-Hydroxypropionyl-CoA + H2O (R03158, EC 3.1.2.4). Catalysed by 3-hydroxyisobutyryl-CoA hydrolase: 100177147.
Step 4: 3-Hydroxypropanoate <=> 3-Oxopropanoate. Reaction R01608. No gene is listed for this step.
Step 5: 3-Oxopropanoate <=> Acetyl-CoA. 3-Oxopropanoate + CoA + NAD+ <=> Acetyl-CoA + CO2 + NADH + H+ (R00705, EC 1.2.1.18, 1.2.1.27). Catalysed by malonate-semialdehyde dehydrogenase (acetylating) / methylmalonate-semialdehyde dehydrogenase: 100181655. Alternatively: 3-Oxopropanoate + CoA + NADP+ <=> Acetyl-CoA + CO2 + NADPH + H+ (R00706, EC 1.2.1.18). Catalysed by malonate-semialdehyde dehydrogenase (acetylating) / methylmalonate-semialdehyde dehydrogenase: 100181655.

[Glucuronate pathway (uronate pathway) (module M00014, partly present)]
Step 1: UDP-glucose <=> UDP-glucuronate. UDP-glucose + H2O + 2 NAD+ <=> UDP-glucuronate + 2 NADH + 2 H+ (R00286, EC 1.1.1.22). Catalysed by UDPglucose 6-dehydrogenase: 100178373.
Step 2: UDP-glucuronate <=> beta-D-Glucuronoside. Reaction R01383. No gene is listed for this step.
Step 3: beta-D-Glucuronoside <=> D-Glucuronate. H2O + beta-D-Glucuronoside <=> D-Glucuronate + Alcohol (R01478, EC 3.2.1.31). Catalysed by beta-glucuronidase: 104265414.
Step 4: D-Glucuronate <=> L-Gulonate. Reaction R01481. No gene is listed for this step.
Step 5: L-Gulonate <=> 3-Dehydro-L-gulonate. L-Gulonate + NAD+ <=> 3-Dehydro-L-gulonate + NADH + H+ (R02640, EC 1.1.1.45). Catalysed by L-gulonate 3-dehydrogenase: 100176260.
Step 6: 3-Dehydro-L-gulonate <=> L-Xylulose. Reaction R01905. No gene is listed for this step.
Step 7: L-Xylulose <=> Xylitol. Xylitol + NADP+ <=> L-Xylulose + NADPH + H+ (R01904, EC 1.1.1.10). Catalysed by L-xylulose reductase: 100176214.
Step 8: Xylitol <=> D-Xylulose. Xylitol + NAD+ <=> D-Xylulose + NADH + H+ (R01896, EC 1.1.1.14). Catalysed by L-iditol 2-dehydrogenase: 100177275, 100184593.
Step 9: D-Xylulose <=> D-Xylulose 5-phosphate. ATP + D-Xylulose <=> ADP + D-Xylulose 5-phosphate (R01639, EC 2.7.1.17). Catalysed by xylulokinase: 100185189.

[N-glycan biosynthesis, complex type (module M00075, partly present)]
Step 1: (GlcNAc)3 (Man)5 (Asn)1 <=> (GlcNAc)3 (Man)3 (Asn)1. G00013 + 2 H2O <=> G00014 + 2 alpha-D-Mannose (R05984, EC 3.2.1.114). Catalysed by alpha-mannosidase II: 100180083.
Step 2: (GlcNAc)3 (Man)3 (Asn)1 <=> (GlcNAc)4 (Man)3 (Asn)1. UDP-N-acetyl-D-glucosamine + G00014 <=> UDP + G00015 (R05985, EC 2.4.1.143). Catalysed by alpha-1,6-mannosyl-glycoprotein beta-1,2-N-acetylglucosaminyltransferase: 104265636.
Step 3: (GlcNAc)4 (Man)3 (Asn)1 <=> (GlcNAc)5 (Man)3 (Asn)1. Reaction R05986. No gene is listed for this step.
Step 4: From the product of step 2: (GlcNAc)4 (Man)3 (Asn)1 <=> (GlcNAc)5 (Man)3 (Asn)1. UDP-N-acetyl-D-glucosamine + G00015 <=> UDP + G00020 (R05987, EC 2.4.1.145). Catalysed by alpha-1,3-mannosylglycoprotein beta-1,4-N-acetylglucosaminyltransferase A/B: 100178639, 100181865, 100183416, 100187449.
Step 5: (GlcNAc)5 (Man)3 (Asn)1 <=> (GlcNAc)6 (Man)3 (Asn)1. UDP-N-acetyl-D-glucosamine + G00020 <=> UDP + G00021 (R05991, EC 2.4.1.155). Catalysed by alpha-1,3(6)-mannosylglycoprotein beta-1,6-N-acetyl-glucosaminyltransferase: 100175898, 108949978.
Step 6: (GlcNAc)6 (Man)3 (Asn)1 <=> (GlcNAc)7 (Man)3 (Asn)1. Reaction R05992. No gene is listed for this step.
Step 7: From the product of step 2: (GlcNAc)4 (Man)3 (Asn)1 <=> Core fucose. GDP-L-fucose + G00015 <=> GDP + Core fucose (R05988, EC 2.4.1.68). Catalysed by glycoprotein 6-alpha-L-fucosyltransferase: 100175944, 100176073, 100176676, fut8 (100178043), 100178416, 100179563, 100179900, 100180987, fut8 (100181649), 100183339, 100183863, 100184175, 100184494, 100184572, 100186705, 101242198, 101242352, 101242468, 101243140, 104265699, 108950984, 113474122, 113475774.
Step 8: Core fucose <=> (Gal)2 (GlcNAc)4 (LFuc)1 (Man)3 (Asn)1. 2 UDP-D-galactose + Core fucose <=> 2 UDP + G00017 (R05989, EC 2.4.1.38). Catalysed by beta-1,4-galactosyltransferase 1: 100175041, 100176804, 100185960; beta-1,4-galactosyltransferase 2: 100178997, 100182676, 100184328, b4galt (445802); beta-1,4-galactosyltransferase 3: 100177052.
Step 9: (Gal)2 (GlcNAc)4 (LFuc)1 (Man)3 (Asn)1 <=> DS 3. Reaction R05990. No gene is listed for this step.

[Heme biosynthesis, bacteria, glutamyl-tRNA => coproporphyrin III => heme (module M00926, partly present)]
Step 1: L-Glutamyl-tRNA(Glu) <=> (S)-4-Amino-5-oxopentanoate. Reaction R04109. No gene is listed for this step.
Step 2: (S)-4-Amino-5-oxopentanoate <=> 5-Aminolevulinate. Reaction R02272. No gene is listed for this step.
Step 3: 5-Aminolevulinate <=> Porphobilinogen. Reaction R00036 (100177890), as in step 4 of module M00121.
Step 4: Porphobilinogen <=> Hydroxymethylbilane. Reaction R00084 (100175647), as in step 5 of module M00121.
Step 5: Hydroxymethylbilane <=> Uroporphyrinogen III. Reaction R03165 (100179207), as in step 6 of module M00121.
Step 6: Uroporphyrinogen III <=> Coproporphyrinogen III. Reaction R03197 (100182622), as in step 7 of module M00121.
Step 7: Coproporphyrinogen III <=> Coproporphyrin III. Coproporphyrinogen III + 3 Oxygen <=> Coproporphyrin III + 3 Hydrogen peroxide (R04178, EC 1.3.3.15). Catalysed by protoporphyrinogen/coproporphyrinogen III oxidase: 100177594.
Step 8: Coproporphyrin III <=> Fe-coproporphyrin III. Fe-coproporphyrin III + 2 H+ <=> Coproporphyrin III + Fe2+ (R11329, EC 4.99.1.9). Catalysed by protoporphyrin/coproporphyrin ferrochelatase: 100181547.
Step 9: Fe-coproporphyrin III <=> Heme. Reaction R11522. No gene is listed for this step.

[Ascorbate biosynthesis, animals, glucose-1P => ascorbate (module M00129, partly present)]
Step 1: D-Glucose 1-phosphate <=> UDP-glucose. Reaction R00289 (100184955), as in step 3 of module M00549.
Step 2: UDP-glucose <=> UDP-glucuronate. Reaction R00286 (100178373), as in step 1 of module M00014.
Step 3: UDP-glucuronate <=> beta-D-Glucuronoside. Reaction R01383. No gene is listed for this step.
Step 4: beta-D-Glucuronoside <=> D-Glucuronate. Reaction R01478 (104265414), as in step 3 of module M00014.
Step 5: D-Glucuronate <=> L-Gulonate. Reaction R01481. No gene is listed for this step.
Step 6: L-Gulonate <=> L-Gulono-1,4-lactone. L-Gulono-1,4-lactone + H2O <=> L-Gulonate (R02933, EC 3.1.1.17). Catalysed by gluconolactonase: 100184729.
Step 7: L-Gulono-1,4-lactone => Ascorbate. L-Gulono-1,4-lactone + Oxygen <=> L-xylo-Hexulonolactone + Hydrogen peroxide (R03184, EC 1.1.3.8). Catalysed by L-gulonolactone oxidase: 100180753. Then: Ascorbate <=> L-xylo-Hexulonolactone (R00647). Non-enzymatic. Alternatively: L-Gulono-1,4-lactone + Oxygen <=> Ascorbate + Hydrogen peroxide (R10053, EC 1.1.3.8). Catalysed by L-gulonolactone oxidase: 100180753.

[NAD biosynthesis, aspartate => quinolinate => NAD (module M00115, partly present)]
Step 1: L-Aspartate <=> Iminoaspartate. L-Aspartate + NAD+ <=> Iminoaspartate + NADH + H+ (R07410, EC 1.4.1.21). Catalysed by aspartate dehydrogenase: 100184692. Alternatively: L-Aspartate + NADP+ <=> Iminoaspartate + NADPH + H+ (R07407, EC 1.4.1.21). Catalysed by aspartate dehydrogenase: 100184692.
Step 2: Iminoaspartate <=> Quinolinate. Reaction R04292. No gene is listed for this step.
Step 3: Quinolinate <=> Nicotinate D-ribonucleotide. Reaction R03348 (100179478), as in step 7 of module M00912.
Step 4: Nicotinate D-ribonucleotide <=> Deamino-NAD+. Reaction R03005 (100178979, 100181507), as in step 8 of module M00912.
Step 5: Deamino-NAD+ <=> NAD+. Reaction R00257 (100181628), as in step 9 of module M00912.

[Guanine ribonucleotide biosynthesis, IMP => GDP,GTP (module M00050, partly present)]
Step 1: IMP <=> Xanthosine 5'-phosphate. IMP + NAD+ + H2O <=> Xanthosine 5'-phosphate + NADH + H+ (R01130, EC 1.1.1.205). Catalysed by IMP dehydrogenase: 100178866.
Step 2: Xanthosine 5'-phosphate <=> GMP. ATP + Xanthosine 5'-phosphate + Ammonia <=> AMP + Diphosphate + GMP (R01230, EC 6.3.5.2). Catalysed by GMP synthase (glutamine-hydrolysing): 100176897. Alternatively: ATP + Xanthosine 5'-phosphate + L-Glutamine + H2O <=> AMP + Diphosphate + GMP + L-Glutamate (R01231, EC 6.3.5.2). Catalysed by GMP synthase (glutamine-hydrolysing): 100176897.
Step 3: GMP <=> GDP. Reaction R00332. No gene is listed for this step.
Step 4: GDP <=> GTP. ATP + GDP <=> ADP + GTP (R00330, EC 2.7.4.6). Catalysed by nucleoside-diphosphate kinase: ci-ndk/dm44, 100181679; adenylate/nucleoside-diphosphate kinase: 100175806.

[O-glycan biosynthesis, mucin type core (module M00056, partly present)]
Step 1: [Protein]-L-serine + UDP-N-acetyl-D-galactosamine <=> Tn antigen. UDP-N-acetyl-D-galactosamine + [Protein]-L-serine <=> UDP + Tn antigen (R05907, EC 2.4.1.41). Catalysed by polypeptide N-acetylgalactosaminyltransferase: 100175975, 100176713, 100176918, 100179270, 100180939, 100181305, 100181448, 100182541, 100182940, 100187006.
Step 2: Tn antigen <=> Thomsen-Friedenreich antigen. UDP-D-galactose + Tn antigen <=> UDP + Thomsen-Friedenreich antigen (R05908, EC 2.4.1.122). Catalysed by glycoprotein-N-acetylgalactosamine 3-beta-galactosyltransferase: 100182788.
Step 3: Thomsen-Friedenreich antigen <=> (Gal)1 (GalNAc)1 (GlcNAc)1 (Ser/Thr)1. UDP-N-acetyl-D-glucosamine + Thomsen-Friedenreich antigen <=> UDP + G00025 (R05912, EC 2.4.1.102). Catalysed by N-acetylglucosaminyltransferase 3, mucin type: 100184619.
Step 4: From the product of step 1: Tn antigen <=> (GalNAc)1 (GlcNAc)1 (Ser/Thr)1. Reaction R05909. No gene is listed for this step.
Step 5: (GalNAc)1 (GlcNAc)1 (Ser/Thr)1 <=> (GalNAc)1 (GlcNAc)2 (Ser/Thr)1. UDP-N-acetyl-D-glucosamine + G00028 <=> UDP + G00029 (R05915, EC 2.4.1.148). Catalysed by N-acetylglucosaminyltransferase 3, mucin type: 100184619.
Step 6: From the product of step 1: Tn antigen <=> (GalNAc)1 (GlcNAc)1 (Ser/Thr)1. Reaction R05910. No gene is listed for this step.

[Catecholamine biosynthesis, tyrosine => dopamine => noradrenaline => adrenaline (module M00042, partly present)]
Step 1: L-Tyrosine <=> 3,4-Dihydroxy-L-phenylalanine. L-Tyrosine + Oxygen <=> 3,4-Dihydroxy-L-phenylalanine + H2O (R00731, EC 1.14.18.1). Catalysed by tyrosinase: 100179878, 100182881, 100183064. Alternatively: Tetrahydrobiopterin + L-Tyrosine + Oxygen <=> 3,4-Dihydroxy-L-phenylalanine + Dihydrobiopterin + H2O (R01815, EC 1.14.16.2). Catalysed by tyrosine 3-monooxygenase: th (493867).
Step 2: 3,4-Dihydroxy-L-phenylalanine <=> Dopamine. 3,4-Dihydroxy-L-phenylalanine <=> Dopamine + CO2 (R02080, EC 4.1.1.28). Catalysed by aromatic-L-amino-acid/L-tryptophan decarboxylase: hdcl (100101815), 100182530.
Step 3: Dopamine <=> L-Noradrenaline. Dopamine + 2 Ascorbate + Oxygen <=> L-Noradrenaline + 2 Monodehydroascorbate + H2O (R02535, EC 1.14.17.1). Catalysed by dopamine beta-monooxygenase: 100176680.
Step 4: L-Noradrenaline <=> L-Adrenaline. Reaction R02533. No gene is listed for this step.

[Keratan sulfate degradation (module M00079, partly present)]
Step 1: Keratan sulfate <=> (Gal)2 (GlcNAc)2 (S)3. Reaction R07805. No gene is listed for this step.
Step 2: (Gal)2 (GlcNAc)2 (S)3 <=> (Gal)2 (GlcNAc)2 (S)2. G01945 + H2O <=> G01977 + Sulfate (R07806, EC 3.1.6.4). Catalysed by N-acetylgalactosamine-6-sulfatase: 100177085.
Step 3: (Gal)2 (GlcNAc)2 (S)2 <=> (Gal)1 (GlcNAc)2 (S)2. Reaction R07807. No gene is listed for this step.
Step 4: (Gal)1 (GlcNAc)2 (S)2 <=> (Gal)1 (GlcNAc)2 (S)1. G13073 + H2O <=> G13074 + Sulfate (R07808, EC 3.1.6.14). Catalysed by N-acetylglucosamine-6-sulfatase: 100187080.
Step 5: (Gal)1 (GlcNAc)2 (S)1 <=> (Gal)1 (GlcNAc)1 (S)1. G13074 + H2O <=> G01391 + N-Acetyl-D-glucosamine (R07809, EC 3.2.1.52). Catalysed by hexosaminidase: 100177256, 100178428, 100182564, 100187142.
  Alternative to steps 4-5: (Gal)1 (GlcNAc)2 (S)2 <=> (Gal)1 (GlcNAc)1 (S)1. G13073 + H2O <=> G01391 + N-Acetyl-D-glucosamine 6-sulfate (R07810, EC 3.2.1.52). Catalysed by hexosaminidase: 100177256, 100178428, 100182564, 100187142.

[Lipoic acid biosynthesis, plants and bacteria, octanoyl-ACP => dihydrolipoyl-E2/H (module M00881, partly present)]
Step 1: Octanoyl-[acp] <=> [Lipoyl-carrier protein E2]-N6-octanoyl-L-lysine. Octanoyl-[acp] + Lipoyl-carrier protein E2 <=> [Lipoyl-carrier protein E2]-N6-octanoyl-L-lysine + Acyl-carrier protein (R12427, EC 2.3.1.181). Catalysed by lipoyltransferase 1: 100184117.
Step 2: [Lipoyl-carrier protein E2]-N6-octanoyl-L-lysine <=> Enzyme N6-(dihydrolipoyl)lysine. [Lipoyl-carrier protein E2]-N6-octanoyl-L-lysine + [Fe-S] cluster scaffold protein carrying a [4Fe-4S]2+ cluster + 2 S-Adenosyl-L-methionine + 2 Reduced [2Fe-2S] ferredoxin + 8 H+ <=> Enzyme N6-(dihydrolipoyl)lysine + [Fe-S] cluster scaffold protein + 2 Hydrogen sulfide + 4 Fe2+ + 2 L-Methionine + 2 5'-Deoxyadenosine + 2 Oxidized [2Fe-2S] ferredoxin (R12423, EC 2.8.1.8). Catalysed by lipoyl synthase: 100183489.
Step 3: From the substrate of step 1: Octanoyl-[acp] <=> [Glycine cleavage system H]-N6-octanoyl-L-lysine. Reaction R12428 (100177717), as in step 1 of module M00883.
Step 4: [Glycine cleavage system H]-N6-octanoyl-L-lysine <=> Dihydrolipoylprotein. Reaction R12424 (100183489), as in step 2 of module M00883.

[Guanine ribonucleotide degradation, GMP => Urate (module M00959, partly present)]
Step 1: GMP <=> Guanosine. GMP + H2O <=> Guanosine + Orthophosphate (R01227, EC 3.1.3.5). Catalysed by 5'-nucleotidase: 100176845, 100183021, 100185509.
Step 2: Guanosine <=> Guanine. Guanosine + Orthophosphate <=> Guanine + alpha-D-Ribose 1-phosphate (R02147, EC 2.4.2.1). Catalysed by purine-nucleoside phosphorylase: 100179264; purine-nucleoside/S-methyl-5'-thioadenosine phosphorylase / adenosine deaminase: 104265446.
Step 3: Guanine <=> Xanthine. Reaction R01676. No gene is listed for this step.
Step 4: Xanthine <=> Urate. Reaction R02103 (100181207, 100181350, 100181761), as in step 7 of module M00958. Alternatively: Reaction R02107 (100181207, 100181350, 100181761), as in step 7 of module M00958.

[Ornithine-ammonia cycle (module M00978, partly present)]
Step 1: Ammonia <=> L-Glutamine. ATP + L-Glutamate + Ammonia <=> ADP + Orthophosphate + L-Glutamine (R00253, EC 6.3.1.2). Catalysed by glutamine synthetase: 100186158.
Step 2: L-Glutamine <=> Carbamoyl phosphate. Reaction R00575 (108949273), as in step 1 of module M00051.
Step 3: Carbamoyl phosphate <=> L-Citrulline. Reaction R01398. No gene is listed for this step.
Step 4: L-Citrulline <=> N-(L-Arginino)succinate. ATP + L-Citrulline + L-Aspartate <=> AMP + Diphosphate + N-(L-Arginino)succinate (R01954, EC 6.3.4.5). Catalysed by argininosuccinate synthase: 100176491.
Step 5: N-(L-Arginino)succinate <=> L-Arginine. N-(L-Arginino)succinate <=> Fumarate + L-Arginine (R01086, EC 4.3.2.1). Catalysed by argininosuccinate lyase: 100182277.
Step 6: L-Arginine <=> CO2 + Ammonia. Reaction R13308. No gene is listed for this step.

[Betaine degradation, bacteria, betaine => pyruvate (module M00975, partly present)]
Step 1: Betaine <=> N,N-Dimethylglycine. Reaction R13016. No gene is listed for this step.
Step 2: N,N-Dimethylglycine <=> Sarcosine. Reaction R01564 or R01565 or R13028. No gene is listed for this step.
Step 3: Sarcosine <=> Glycine. Sarcosine + H2O + Oxygen <=> Glycine + Formaldehyde + Hydrogen peroxide (R00610, EC 1.5.3.1). Catalysed by sarcosine oxidase / L-pipecolate oxidase: 100175450, 100177623, 100177718, 100183557, 100183815, 100187415, 108950437.
Step 4: Glycine <=> L-Serine. Reaction R00945 (100176513, 100187164), as in step 1 of module M00141.
Step 5: L-Serine <=> Pyruvate. L-Serine <=> Pyruvate + Ammonia (R00220, EC 4.3.1.17, 4.3.1.19). Catalysed by threonine dehydratase: 100178137; L-serine/L-threonine ammonia-lyase: 100176342.

[Proline metabolism (module M00972, partly present)]
Step 1: L-Ornithine <=> L-Glutamate 5-semialdehyde. L-Ornithine + 2-Oxoglutarate <=> L-Glutamate 5-semialdehyde + L-Glutamate (R00667, EC 2.6.1.13). Catalysed by ornithine--oxo-acid transaminase: 100176122.
Step 2: L-Glutamate 5-semialdehyde <=> (S)-1-Pyrroline-5-carboxylate. L-Glutamate 5-semialdehyde <=> (S)-1-Pyrroline-5-carboxylate + H2O (R03314). Non-enzymatic.
Step 3: (S)-1-Pyrroline-5-carboxylate <=> L-Proline. L-Proline + NAD+ <=> (S)-1-Pyrroline-5-carboxylate + NADH + H+ (R01248, EC 1.5.1.2). Catalysed by pyrroline-5-carboxylate reductase: 100177441, 100187490. Alternatively: Reaction R01251 (100177441, 100187490), as in step 4 of module M00015.
Step 4: L-Proline <=> (S)-1-Pyrroline-5-carboxylate. Reaction R01253. No gene is listed for this step.
